One subsystem of Lactobacillus taiwanensis strain 601c (Tjmoutinho/Lactobacillus), a genome-scale metabolic model of Lactobacillus taiwanensis: 3 reactions and 2 genes.
The model file names no subsystems; reactions are grouped by the subsystem or pathway that their identifiers have in BiGG, VMH, KEGG or MetaCyc, so a group may be only a fragment of its pathway.

- NAD + 4-Hydroxy-5-phenyltetrahydro-1,3-oxazin-2-one ⇌ NADH + H+ + 5-Phenyl-1,3-oxazinane-2,4-dione in the cytosol. 4-hydroxy-5-phenyltetrahydro-1,3-oxazin-2-one:NAD+ oxidoreductase (EC 1.1.1.1), encoded by 508451_._8_._peg_._120 or 508451_._8_._peg_._2045.
- NADH + H+ + Aldophosphamide ⇌ NAD + Alcophosphamide in the cytosol. alcophosphamide:NAD+ oxidoreductase (EC 1.1.1.1), encoded by 508451_._8_._peg_._120 or 508451_._8_._peg_._2045.
- NAD + 2-Phenyl-1,3-propanediol monocarbamate ⇌ NADH + H+ + 3-Carbamoyl-2-phenylpropionaldehyde in the cytosol. 2-phenyl-1,3-propanediol monocarbamate:NAD+ oxidoreductase (EC 1.1.1.1), encoded by 508451_._8_._peg_._120 or 508451_._8_._peg_._2045.

Subsystem: Drug metabolism - cytochrome P450